One subsystem of SRR9274568.asm1 (Gibbons-Lab/2021_microbiome_course_data), a genome-scale metabolic model of an organism or community that the file does not name: 10 reactions and 1 gene.
The model file names no subsystems; reactions are grouped by the subsystem or pathway that their identifiers have in BiGG, VMH, KEGG or MetaCyc, so a group may be only a fragment of its pathway.

1. TNT nitroreductase 4 Hydroxylamino 2 6 dinitrotoluene
   H+ + 2 Nicotinamide adenine dinucleotide phosphate - reduced + 2 4 6 Trinitrotoluene → 4 Hydroxylamino 2 6 dinitrotoluene + H2O + 2 Nicotinamide adenine dinucleotide phosphate  (cytosol)
   Genes: k141_31_40

2. 2 4 6 dinitrotoluene meisenheimer dihydrideTNT derived hydroxylamines condensation
   4 Hydroxylamino 2 6 dinitrotoluene + 2 4 6 trinitrotoluene Meisenheimer dihydride complex → N N bis 3 5 dinitrotolyl amine + H2O + Nitrite  (cytosol)
   Genes: none (spontaneous)

3. N N bis 3 5 dinitrotolyl  amine extrusion pump
   N N bis 3 5 dinitrotolyl amine [cytosol] + H+ [periplasm] → N N bis 3 5 dinitrotolyl amine [extracellular space] + H+ [cytosol]

4. TNT nitroreductase 4 Hydroxylamino 2 6 dinitrotoluene
   H+ + 2 Nicotinamide adenine dinucleotide - reduced + 2 4 6 Trinitrotoluene → 4 Hydroxylamino 2 6 dinitrotoluene + H2O + 2 Nicotinamide adenine dinucleotide  (cytosol)
   Genes: k141_31_40

5. TNT nitroreductase 2 Hydroxylamino 4 6 dinitrotoluene
   H+ + 2 Nicotinamide adenine dinucleotide phosphate - reduced + 2 4 6 Trinitrotoluene → 2 Hydroxylamino 4 6 dinitrotoluene + H2O + 2 Nicotinamide adenine dinucleotide phosphate  (cytosol)
   Genes: k141_31_40

6. 2 4 6 dinitrotoluene meisenheimer dihydrideTNT derived hydroxylamines condensation
   2 Hydroxylamino 4 6 dinitrotoluene + 2 4 6 trinitrotoluene Meisenheimer dihydride complex → N 2 methyl 3 5 dinitrophenyl 4 methyl 3 5 dinitroaniline + H2O + Nitrite  (cytosol)
   Genes: none (spontaneous)

7. N  2 methyl 3 5 dinitrophenyl  4 methyl 3 5 dinitroaniline extrusion pump
   N 2 methyl 3 5 dinitrophenyl 4 methyl 3 5 dinitroaniline [cytosol] + H+ [periplasm] → N 2 methyl 3 5 dinitrophenyl 4 methyl 3 5 dinitroaniline [extracellular space] + H+ [cytosol]

8. TNT nitroreductase 2 Hydroxylamino 4 6 dinitrotoluene
   H+ + 2 Nicotinamide adenine dinucleotide - reduced + 2 4 6 Trinitrotoluene → 2 Hydroxylamino 4 6 dinitrotoluene + H2O + 2 Nicotinamide adenine dinucleotide  (cytosol)
   Genes: k141_31_40

9. TNT nitroreductase Meisenheimer monohydride complex forming
   H+ + Nicotinamide adenine dinucleotide phosphate - reduced + 2 2 4 6 Trinitrotoluene → Nicotinamide adenine dinucleotide phosphate + 2 2 4 6 Trinitrotoluene Meisenheimer monohydride complex  (cytosol)
   Genes: k141_31_40

10. TNT nitroreductase Meisenheimer dihydride complex forming
   H+ + Nicotinamide adenine dinucleotide phosphate - reduced + 2 2 4 6 Trinitrotoluene Meisenheimer monohydride complex → Nicotinamide adenine dinucleotide phosphate + 2 2 4 6 trinitrotoluene Meisenheimer dihydride complex  (cytosol)
   Genes: k141_31_40

Subsystem: Xenobiotic tolerance